One subsystem of Arnold2014_fum2_Cold_Loopless_tpt2 (HAHerrmann/FluxSamplingCol0Fum2), a genome-scale metabolic model of Arabidopsis thaliana: 4 reactions and 6 genes.

- Fructose 6-phosphate + ATP → H+, proton + ADP + Fructose 2,6-bisphosphate in the cytosol. F6P kinase (EC 2.7.1.105), encoded by 4*(F2KP). Closed in the default model.
- H2O, water + Fructose 2,6-bisphosphate → Orthophosphate + Fructose 6-phosphate in the cytosol. F26BP phosphorylase (EC 3.1.3.46), encoded by 4*(F2KP). Closed in the default model.
- Fructose 6-phosphate + UDP-Glucose → Uridine diphosphate + Sucrose-6-phosphate in the cytosol. S6P synthase (EC 2.4.1.14), encoded by 2*(SPS1F) or 4*(SPS1F). Closed in the default model.
- H2O, water + Sucrose-6-phosphate → Orthophosphate + Sucrose in the cytosol. S6P phosphorylase (EC 3.1.3.24), encoded by 2*(AT2G35840 or SPP2). Closed in the default model.

Subsystem: sucrose synthesis